One subsystem of KBase model GCF_000092125.1, a genome-scale metabolic model of Allomeiothermus silvanus DSM 9946: 4 reactions and 4 genes.
The model file names no subsystems; reactions are grouped by the subsystem or pathway that their identifiers have in BiGG, VMH, KEGG or MetaCyc, so a group may be only a fragment of its pathway.

1. N2-acetyl-L-aminoadipate kinase, EC 2.7.2.-
   ATP + N2-Acetyl-L-aminoadipate ⇌ ADP + N2-Acetyl-L-aminoadipyl-delta-phosphate  (cytosol)
   Genes: MESIL_RS02220

2. rxn04658, EC 1.2.1.-
   NADPH + H+ + N2-Acetyl-L-aminoadipyl-delta-phosphate → NADP + Phosphate + N2-Acetyl-L-aminoadipate semialdehyde  (cytosol)
   Genes: MESIL_RS02225

3. rxn04659, EC 2.6.1.-
   L-Glutamate + N2-Acetyl-L-aminoadipate semialdehyde ⇌ 2-Oxoglutarate + N2-Acetyl-L-lysine  (cytosol)
   Genes: MESIL_RS01770

4. rxn04660, EC 3.5.1.-
   H2O + N2-Acetyl-L-lysine ⇌ Acetate + L-Lysine  (cytosol)
   Genes: MESIL_RS01765

Genes: MESIL_RS02220, MESIL_RS01770, MESIL_RS01765, MESIL_RS02225

Subsystem: L-lysine biosynthesis V